One subsystem of RAW264_7_withacetate_lactate (mabouelkheirdepauw/modelwithlactateandacetate), a genome-scale metabolic model of Mus musculus: 121 reactions and 24 genes.

1. 5-glutamyl-10FTHF transport, mitochondrial
   10-formyltetrahydrofolate-[Glu](5) [mitochondrion] → 10-formyltetrahydrofolate-[Glu](5) [cytoplasm]

2. 10-Formyltetrahydrofolate mitochondrial transport via diffusion
   10-Formyltetrahydrofolate [cytoplasm] ⇌ 10-Formyltetrahydrofolate [mitochondrion]

3. 3-methyl-2-oxobutanoate mitochondrial transport via proton symport
   3-Methyl-2-oxobutanoate [cytoplasm] + H+ [cytoplasm] → 3-Methyl-2-oxobutanoate [mitochondrion] + H+ [mitochondrion]

4. 3-Methyl-2-oxopentanoate mitochondrial transport via proton symport
   (S)-3-Methyl-2-oxopentanoate [cytoplasm] + H+ [cytoplasm] → (S)-3-Methyl-2-oxopentanoate [mitochondrion] + H+ [mitochondrion]

5. 4 aminobutanoate mitochondrial transport via diffusion
   4-Aminobutanoate [cytoplasm] ⇌ 4-Aminobutanoate [mitochondrion]

6. 4-methyl-2-oxopentanoate mitochondrial transport  via proton symport
   4-Methyl-2-oxopentanoate [cytoplasm] + H+ [cytoplasm] → 4-Methyl-2-oxopentanoate [mitochondrion] + H+ [mitochondrion]

7. 6-glutamyl-DHF transport,m mitochondrial
   haxglutamyl folate (DHF) [mitochondrion] → haxglutamyl folate (DHF) [cytoplasm]

8. Acetoacetate mitochondrial transport via H+ symport
   Acetoacetate [cytoplasm] + H+ [cytoplasm] ⇌ Acetoacetate [mitochondrion] + H+ [mitochondrion]
   Genes: Slc16a1

9. Acetaldehyde mitochondrial diffusion
   Acetaldehyde [mitochondrion] ⇌ Acetaldehyde [cytoplasm]

10. Acetone mitochondrial transport via proton symport
   Acetone [cytoplasm] + H+ [cytoplasm] ⇌ Acetone [mitochondrion] + H+ [mitochondrion]
   Genes: Slc16a1

11. O acetylcarnintine transport into mitochondria via diffusion
   O-Acetylcarnitine [cytoplasm] → O-Acetylcarnitine [mitochondrion]
   Genes: Slc25a20

12. Acetate mitochondrial transport via proton symport
   Acetate [cytoplasm] + H+ [cytoplasm] ⇌ Acetate [mitochondrion] + H+ [mitochondrion]

13. Equilibrative nucleoside transporter, mitochondrial
   Adenosine [cytoplasm] ⇌ Adenosine [mitochondrion]
   Genes: Slc29a1

14. Arginine mitochondrial transport via ornithine carrier
   L-Arginine [cytoplasm] + H+ [mitochondrion] ⇌ L-Arginine [mitochondrion] + H+ [cytoplasm]
   Genes: (Slc25a2) or (Slc25a15)

15. ADP/ATP transporter, mitochondrial, EC 2.7.4.6
   ADP [cytoplasm] + ATP [mitochondrion] → ADP [mitochondrion] + ATP [cytoplasm]
   Genes: (Slc25a4) or (Slc25a5) or (Gm5560)

16. Beta-alanine transport, mitochondria
   beta-Alanine [cytoplasm] ⇌ beta-Alanine [mitochondrion]

17. (R)-3-Hydroxybutanoate mitochondrial transport via H+ symport
   (R)-3-Hydroxybutanoate [cytoplasm] + H+ [cytoplasm] ⇌ (R)-3-Hydroxybutanoate [mitochondrion] + H+ [mitochondrion]

18. Choline transport via diffusion (cytosol to mitochondria)
   Choline [cytoplasm] ⇌ Choline [mitochondrion]

19. Cholesterol intracellular transport
   Cholesterol [endoplasmic_reticulum] ⇌ Cholesterol [mitochondrion]

20. Cholesterol intracellular transport
   Cholesterol [cytoplasm] ⇌ Cholesterol [mitochondrion]

21. Citrate transport  mitochondrial
   Citrate [cytoplasm] + Phosphoenolpyruvate [mitochondrion] ⇌ Citrate [mitochondrion] + Phosphoenolpyruvate [cytoplasm]
   Genes: Slc25a1

22. Citrate transport  mitochondrial
   Citrate [cytoplasm] + L-Malate [mitochondrion] ⇌ Citrate [mitochondrion] + L-Malate [cytoplasm]
   Genes: Slc25a1

23. Dicarboxylate/tricarboxylate carrier (mal:akg), mitochondrial
   2-Oxoglutarate [mitochondrion] + L-Malate [cytoplasm] ⇌ 2-Oxoglutarate [cytoplasm] + L-Malate [mitochondrion]
   Genes: Slc25a11

24. Malate:sulfite antiport, mitochondrial
   L-Malate [cytoplasm] + Sulfite [mitochondrion] ⇌ L-Malate [mitochondrion] + Sulfite [cytoplasm]
   Genes: Slc25a10

25. Malate:sulfate antiport, mitochondrial
   L-Malate [cytoplasm] + Sulfate [mitochondrion] ⇌ L-Malate [mitochondrion] + Sulfate [cytoplasm]
   Genes: Slc25a10

26. Malate:thiosulfate antiport, mitochondrial
   L-Malate [cytoplasm] + Thiosulfate [mitochondrion] ⇌ L-Malate [mitochondrion] + Thiosulfate [cytoplasm]
   Genes: Slc25a10

27. Malate transport  mitochondrial
   L-Malate [cytoplasm] + Phosphate [mitochondrion] ⇌ L-Malate [mitochondrion] + Phosphate [cytoplasm]
   Genes: Slc25a10

28. Fumarate:thiosulfate antiport, mitochondrial
   Fumarate [cytoplasm] + Thiosulfate [mitochondrion] ⇌ Fumarate [mitochondrion] + Thiosulfate [cytoplasm]
   Genes: Slc25a10

29. Fumarate:sulfite antiport, mitochondrial
   Fumarate [cytoplasm] + Sulfite [mitochondrion] ⇌ Fumarate [mitochondrion] + Sulfite [cytoplasm]
   Genes: Slc25a10

30. Fumarate:sulfate antiport, mitochondrial
   Fumarate [cytoplasm] + Sulfate [mitochondrion] ⇌ Fumarate [mitochondrion] + Sulfate [cytoplasm]
   Genes: Slc25a10

31. Fumarate transport, mitochondrial
   Fumarate [cytoplasm] + Phosphate [mitochondrion] ⇌ Fumarate [mitochondrion] + Phosphate [cytoplasm]
   Genes: Slc25a10

32. CO2 transport  diffusion   mitochondrial
   CO2 [cytoplasm] ⇌ CO2 [mitochondrion]

33. COAtm
   Coenzyme A [cytoplasm] ⇌ Coenzyme A [mitochondrion]
   Genes: Slc25a16

34. L carnitine transport out of mitochondria via diffusion
   L-Carnitine [mitochondrion] → L-Carnitine [cytoplasm]
   Genes: Slc25a20

35. Deoyguanosine transport in mitochondria
   Deoxyguanosine [cytoplasm] ⇌ Deoxyguanosine [mitochondrion]

36. Dihydrofolate reversible mitochondrial transport
   7;8-Dihydrofolate [cytoplasm] ⇌ 7;8-Dihydrofolate [mitochondrion]

37. Dimethylglycine transport via diffusion (cytosol to mitochondria)
   N;N-Dimethylglycine [cytoplasm] ⇌ N;N-Dimethylglycine [mitochondrion]

38. DATP transport via ATP antiport
   ATP [mitochondrion] + dATP [cytoplasm] → ATP [cytoplasm] + dATP [mitochondrion]
   Genes: Slc25a19

39. DUTP transport via ATP antiport
   ATP [mitochondrion] + dUTP [cytoplasm] → ATP [cytoplasm] + dUTP [mitochondrion]
   Genes: Slc25a19

40. Formaldehyde transport via diffusion (mitochondrial)
   Formaldehyde [mitochondrion] ⇌ Formaldehyde [cytoplasm]

41. Iron (II) transport
   Fe2+ [cytoplasm] + H+ [cytoplasm] → Fe2+ [mitochondrion] + H+ [mitochondrion]

42. FORt2m
   Formate [mitochondrion] ⇌ Formate [cytoplasm]

43. L-glutamine transport via electroneutral transporter
   L-Glutamine [cytoplasm] → L-Glutamine [mitochondrion]

44. Amino acid transporter (glu-L), mitochondrial
   L-Glutamate [cytoplasm] + H+ [cytoplasm] ⇌ L-Glutamate [mitochondrion] + H+ [mitochondrion]
   Genes: (Slc25a18) or (Slc25a12) or (Slc25a22) or (Slc25a13)

45. Aspartate-glutamate mitochondrial shuttle
   L-Aspartate [mitochondrion] + L-Glutamate [cytoplasm] + H+ [cytoplasm] ⇌ L-Aspartate [cytoplasm] + L-Glutamate [mitochondrion] + H+ [mitochondrion]
   Genes: (Slc25a12) or (Slc25a13)

46. Cysteinesulfinate-aspartate mitochondrial shuttle
   3-Sulfino-L-alanine [mitochondrion] + L-Aspartate [cytoplasm] ⇌ 3-Sulfino-L-alanine [cytoplasm] + L-Aspartate [mitochondrion]
   Genes: (Slc25a13) or (Slc25a12)

47. Glycine betaine transport via diffusion (mitochondria to cytosol)
   Glycine betaine [mitochondrion] ⇌ Glycine betaine [cytoplasm]

48. Glycine passive transport to mitochondria
   Glycine [cytoplasm] ⇌ Glycine [mitochondrion]

49. Hydrogen peroxide transport via diffusion, mitochondria
   Hydrogen peroxide [cytoplasm] ⇌ Hydrogen peroxide [mitochondrion]

50. Hydroxymethylglutaryl CoA reversible mitochondrial transport
   Hydroxymethylglutaryl-CoA [cytoplasm] ⇌ Hydroxymethylglutaryl-CoA [mitochondrion]

51. Uncoupling protein
   H+ [cytoplasm] → H+ [mitochondrion]
   Genes: (Slc25a14) or (Ucp3) or (Ucp3) or (Ucp2) or (Slc25a14) or (Ucp1) or (Slc25a27)

52. ILEt5m
   L-Isoleucine [cytoplasm] ⇌ L-Isoleucine [mitochondrion]

53. Leucine mitochondrial transport
   L-Leucine [cytoplasm] ⇌ L-Leucine [mitochondrion]

54. Lysine mitochondrial transport via ornithine carrier
   H+ [mitochondrion] + L-Lysine [cytoplasm] ⇌ H+ [cytoplasm] + L-Lysine [mitochondrion]
   Genes: (Slc25a2) or (Slc25a15)

55. Superoxide anion transport via diffusion (mitochondria)
   Superoxide anion [cytoplasm] ⇌ Superoxide anion [mitochondrion]

56. O2 transport  diffusion
   O2 [cytoplasm] ⇌ O2 [mitochondrion]

57. Octanoyl-CoA transport, diffusion
   Octanoyl-CoA (n-C8:0CoA) [cytoplasm] → Octanoyl-CoA (n-C8:0CoA) [mitochondrion]

58. Ornithine mitochondrial transport via proton antiport
   H+ [cytoplasm] + Ornithine [mitochondrion] ⇌ H+ [mitochondrion] + Ornithine [cytoplasm]
   Genes: (Slc25a2) or (Slc25a15)

59. Ornithine mitochondrial transport exchange with citruline
   L-Citrulline [cytoplasm] + H+ [cytoplasm] + Ornithine [mitochondrion] ⇌ L-Citrulline [mitochondrion] + H+ [mitochondrion] + Ornithine [cytoplasm]
   Genes: (Slc25a15) or (Slc25a2)

60. Citrulline transport via diffusion, mitochondria
   L-Citrulline [mitochondrion] ⇌ L-Citrulline [cytoplasm]
   Genes: (Slc25a2) or (Slc25a15)

61. Phosphatidylethanolamine flippase
   ATP [cytoplasm] + H2O [cytoplasm] + phosphatidylethanolamine (homo sapiens) [cytoplasm] → ADP [cytoplasm] + H+ [cytoplasm] + phosphatidylethanolamine (homo sapiens) [mitochondrion] + Phosphate [cytoplasm]
   Genes: (Atp8a1) or (Atp10a)

62. Phosphatidylethanolamine scramblase
   phosphatidylethanolamine (homo sapiens) [cytoplasm] ⇌ phosphatidylethanolamine (homo sapiens) [mitochondrion]

63. Protoheme transport (mitochondria)
   Protoheme [mitochondrion] ⇌ Protoheme [cytoplasm]

64. L proline transport  mitochondrial
   L-Proline [cytoplasm] ⇌ L-Proline [mitochondrion]

65. Phosphatidylserine flippase
   ATP [cytoplasm] + H2O [cytoplasm] + phosphatidylserine (homo sapiens) [cytoplasm] → ADP [cytoplasm] + H+ [cytoplasm] + Phosphate [cytoplasm] + phosphatidylserine (homo sapiens) [mitochondrion]
   Genes: (Atp8a1) or (Atp10a)

66. Pyruvate mitochondrial transport via proton symport
   H+ [cytoplasm] + Pyruvate [cytoplasm] ⇌ H+ [mitochondrion] + Pyruvate [mitochondrion]
   Genes: Slc16a1

67. Sarcosine transport (mitochondrial)
   Sarcosine [cytoplasm] → Sarcosine [mitochondrion]

68. SUCCt2m
   Phosphate [mitochondrion] + Succinate [cytoplasm] ⇌ Phosphate [cytoplasm] + Succinate [mitochondrion]
   Genes: Slc25a10

69. 5,6,7,8-Tetrahydrofolate transport, diffusion, mitochondrial
   5;6;7;8-Tetrahydrofolate [cytoplasm] ⇌ 5;6;7;8-Tetrahydrofolate [mitochondrion]

70. Valine reversible mitochondrial transport
   L-Valine [cytoplasm] ⇌ L-Valine [mitochondrion]

71. DADP transport via dCDP antiport
   dADP [cytoplasm] + dCDP [mitochondrion] → dADP [mitochondrion] + dCDP [cytoplasm]
   Genes: Slc25a19

72. DUDP transport via dADP antiport
   dADP [mitochondrion] + dUDP [cytoplasm] → dADP [cytoplasm] + dUDP [mitochondrion]
   Genes: Slc25a19

73. DADP transport via dGDP antiport
   dADP [cytoplasm] + dGDP [mitochondrion] → dADP [mitochondrion] + dGDP [cytoplasm]
   Genes: Slc25a19

74. DTDP transport via dADP antiport
   dADP [mitochondrion] + dTDP [cytoplasm] → dADP [cytoplasm] + dTDP [mitochondrion]
   Genes: Slc25a19

75. DADP transport via ADP antiport
   ADP [mitochondrion] + dADP [cytoplasm] → ADP [cytoplasm] + dADP [mitochondrion]
   Genes: Slc25a19

76. DCDP transport via dADP antiport
   dADP [mitochondrion] + dCDP [cytoplasm] → dADP [cytoplasm] + dCDP [mitochondrion]
   Genes: Slc25a19

77. DADP transport via ATP antiport
   ATP [mitochondrion] + dADP [cytoplasm] → ATP [cytoplasm] + dADP [mitochondrion]
   Genes: Slc25a19

78. DGDP transport via dADP antiport
   dADP [mitochondrion] + dGDP [cytoplasm] → dADP [cytoplasm] + dGDP [mitochondrion]
   Genes: Slc25a19

79. DADP transport via dUDP antiport
   dADP [cytoplasm] + dUDP [mitochondrion] → dADP [mitochondrion] + dUDP [cytoplasm]
   Genes: Slc25a19

80. DUTP transport via dADP antiport
   dADP [mitochondrion] + dUTP [cytoplasm] → dADP [cytoplasm] + dUTP [mitochondrion]
   Genes: Slc25a19

81. DADP transport via dTDP antiport
   dADP [cytoplasm] + dTDP [mitochondrion] → dADP [mitochondrion] + dTDP [cytoplasm]
   Genes: Slc25a19

82. DTTP transport via dADP antiport
   dADP [mitochondrion] + dTTP [cytoplasm] → dADP [cytoplasm] + dTTP [mitochondrion]
   Genes: Slc25a19

83. DCTP transport via dADP antiport
   dADP [mitochondrion] + dCTP [cytoplasm] → dADP [cytoplasm] + dCTP [mitochondrion]
   Genes: Slc25a19

84. DGTP transport via dADP antiport
   dADP [mitochondrion] + dGTP [cytoplasm] → dADP [cytoplasm] + dGTP [mitochondrion]
   Genes: Slc25a19

85. Deoxynucleotide carrier (datp), mitochondrial
   dADP [mitochondrion] + dATP [cytoplasm] → dADP [cytoplasm] + dATP [mitochondrion]
   Genes: Slc25a19

86. DTDP transport via ATP antiport
   ATP [mitochondrion] + dTDP [cytoplasm] → ATP [cytoplasm] + dTDP [mitochondrion]
   Genes: Slc25a19

87. DUDP transport via dTDP antiport
   dTDP [mitochondrion] + dUDP [cytoplasm] → dTDP [cytoplasm] + dUDP [mitochondrion]
   Genes: Slc25a19

88. DTDP transport via dUDP antiport
   dTDP [cytoplasm] + dUDP [mitochondrion] → dTDP [mitochondrion] + dUDP [cytoplasm]
   Genes: Slc25a19

89. DCDP transport via dTDP antiport
   dCDP [cytoplasm] + dTDP [mitochondrion] → dCDP [mitochondrion] + dTDP [cytoplasm]
   Genes: Slc25a19

90. DUDP transport via dCDP antiport
   dCDP [mitochondrion] + dUDP [cytoplasm] → dCDP [cytoplasm] + dUDP [mitochondrion]
   Genes: Slc25a19

91. DCDP transport via dUDP antiport
   dCDP [cytoplasm] + dUDP [mitochondrion] → dCDP [mitochondrion] + dUDP [cytoplasm]
   Genes: Slc25a19

92. DTDP transport via dCDP antiport
   dCDP [mitochondrion] + dTDP [cytoplasm] → dCDP [cytoplasm] + dTDP [mitochondrion]
   Genes: Slc25a19

93. DCDP transport via dGDP antiport
   dCDP [cytoplasm] + dGDP [mitochondrion] → dCDP [mitochondrion] + dGDP [cytoplasm]
   Genes: Slc25a19

94. DGDP transport via dCDP antiport
   dCDP [mitochondrion] + dGDP [cytoplasm] → dCDP [cytoplasm] + dGDP [mitochondrion]
   Genes: Slc25a19

95. DCDP transport via ATP antiport
   ATP [mitochondrion] + dCDP [cytoplasm] → ATP [cytoplasm] + dCDP [mitochondrion]
   Genes: Slc25a19

96. DATP transport via dCDP antiport
   dATP [cytoplasm] + dCDP [mitochondrion] → dATP [mitochondrion] + dCDP [cytoplasm]
   Genes: Slc25a19

97. DUTP transport via dCDP antiport
   dCDP [mitochondrion] + dUTP [cytoplasm] → dCDP [cytoplasm] + dUTP [mitochondrion]
   Genes: Slc25a19

98. DTTP transport via dCDP antiport
   dCDP [mitochondrion] + dTTP [cytoplasm] → dCDP [cytoplasm] + dTTP [mitochondrion]
   Genes: Slc25a19

99. Deoxynucleotide carrier (dctp), mitochondrial
   dCDP [mitochondrion] + dCTP [cytoplasm] → dCDP [cytoplasm] + dCTP [mitochondrion]
   Genes: Slc25a19

100. DGTP transport via dCDP antiport
   dCDP [mitochondrion] + dGTP [cytoplasm] → dCDP [cytoplasm] + dGTP [mitochondrion]
   Genes: Slc25a19

101. DUDP transport via dGDP antiport
   dGDP [mitochondrion] + dUDP [cytoplasm] → dGDP [cytoplasm] + dUDP [mitochondrion]
   Genes: Slc25a19

102. DGDP transport via ATP antiport
   ATP [mitochondrion] + dGDP [cytoplasm] → ATP [cytoplasm] + dGDP [mitochondrion]
   Genes: Slc25a19

103. DTDP transport via dGTP antiport
   dGDP [mitochondrion] + dTDP [cytoplasm] → dGDP [cytoplasm] + dTDP [mitochondrion]
   Genes: Slc25a19

104. DGDP transport via dUDP antiport
   dGDP [cytoplasm] + dUDP [mitochondrion] → dGDP [mitochondrion] + dUDP [cytoplasm]
   Genes: Slc25a19

105. DUTP transport via dGDP antiport
   dGDP [mitochondrion] + dUTP [cytoplasm] → dGDP [cytoplasm] + dUTP [mitochondrion]
   Genes: Slc25a19

106. DGDP transport via dTDP antiport
   dGDP [cytoplasm] + dTDP [mitochondrion] → dGDP [mitochondrion] + dTDP [cytoplasm]
   Genes: Slc25a19

107. DTTP transport via dGDP antiport
   dGDP [mitochondrion] + dTTP [cytoplasm] → dGDP [cytoplasm] + dTTP [mitochondrion]
   Genes: Slc25a19

108. DCTP transport via dGDP antiport
   dCTP [cytoplasm] + dGDP [mitochondrion] → dCTP [mitochondrion] + dGDP [cytoplasm]
   Genes: Slc25a19

109. DGTP transport via dGDP antiport
   dGDP [mitochondrion] + dGTP [cytoplasm] → dGDP [cytoplasm] + dGTP [mitochondrion]
   Genes: Slc25a19

110. DATP transport via dGDP antiport
   dATP [cytoplasm] + dGDP [mitochondrion] → dATP [mitochondrion] + dGDP [cytoplasm]
   Genes: Slc25a19

111. DUDP transport via ADP antiport
   ADP [mitochondrion] + dUDP [cytoplasm] → ADP [cytoplasm] + dUDP [mitochondrion]
   Genes: Slc25a19

112. DUTP transport via dUDP antiport
   dUDP [mitochondrion] + dUTP [cytoplasm] → dUDP [cytoplasm] + dUTP [mitochondrion]
   Genes: Slc25a19

113. DUDP transport via ATP antiport
   ATP [mitochondrion] + dUDP [cytoplasm] → ATP [cytoplasm] + dUDP [mitochondrion]
   Genes: Slc25a19

114. DTTP transport via dUDP antiport
   dTTP [cytoplasm] + dUDP [mitochondrion] → dTTP [mitochondrion] + dUDP [cytoplasm]
   Genes: Slc25a19

115. DATP transport via dUDP antiport
   dATP [cytoplasm] + dUDP [mitochondrion] → dATP [mitochondrion] + dUDP [cytoplasm]
   Genes: Slc25a19

116. DCTP transport via dUDP antiport
   dCTP [cytoplasm] + dUDP [mitochondrion] → dCTP [mitochondrion] + dUDP [cytoplasm]
   Genes: Slc25a19

117. DGTP transport via dUDP antiport
   dGTP [cytoplasm] + dUDP [mitochondrion] → dGTP [mitochondrion] + dUDP [cytoplasm]
   Genes: Slc25a19

118. DUTP transport via dTDP antiport
   dTDP [mitochondrion] + dUTP [cytoplasm] → dTDP [cytoplasm] + dUTP [mitochondrion]
   Genes: Slc25a19

119. Deoxynucleotide carrier (dttp), mitochondrial
   dTDP [mitochondrion] + dTTP [cytoplasm] → dTDP [cytoplasm] + dTTP [mitochondrion]
   Genes: Slc25a19

120. DATP transport via dTDP antiport
   dATP [cytoplasm] + dTDP [mitochondrion] → dATP [mitochondrion] + dTDP [cytoplasm]
   Genes: Slc25a19

121. DGTP transport via dTDP antiport
   dGTP [cytoplasm] + dTDP [mitochondrion] → dGTP [mitochondrion] + dTDP [cytoplasm]
   Genes: Slc25a19

Subsystem: Mitochondrial